One subsystem of Bacteroides_fragilis_YCH46_SEED_model (yw595/SEED), a genome-scale metabolic model of Bacteroides fragilis YCH46: 4 reactions and 3 genes.

- Phosphate + Acetyl-CoA + H+ <=> CoA + Acetylphosphate in the cytosol. Acetyl-CoA:orthophosphate acetyltransferase (EC 2.3.1.8), encoded by peg.170.
- ATP + dGMP <=> ADP + dGDP in the cytosol. ATP:(d)GMP phosphotransferase (EC 2.7.4.8), encoded by peg.3761.
- ATP + GMP <=> ADP + GDP in the cytosol. ATP:(d)GMP phosphotransferase (EC 2.7.4.8), encoded by peg.3761.
- Glyceraldehyde3-phosphate <=> Glycerone-phosphate in the cytosol. D-Glyceraldehyde-3-phosphate ketol-isomerase (EC 5.3.1.1), encoded by peg.4009.

Genes: peg.170, peg.3761, peg.4009

Subsystem: MLST